Cardiolipin Biosynthesis CL(18:2(9Z,12Z)/18:3(9Z,12Z,15Z)/18:3(9Z,12Z,15Z)/20:4(8Z,11Z,14Z,17Z)) (SMP0099755, PW100778)

Organism: Drosophila melanogaster
Category: Metabolic

Reactions
1. NADH + Dihydroxyacetone phosphate + Hydrogen Ion => NAD + Glycerol 3-phosphate; catalysed by Glycerol-3-phosphate dehydrogenase [NAD(+)], cytoplasmic (Gpdh)
2. Linoleoyl-CoA + Glycerol 3-phosphate => Coenzyme A + LPA(18:2(9Z,12Z)/0:0); catalysed by BcDNA.GH07066 (mino)
3. alpha-Linolenoyl-CoA + LPA(18:2(9Z,12Z)/0:0) => PA(18:2(9Z,12Z)/18:3(9Z,12Z,15Z)) + Coenzyme A; catalysed by 1-acyl-sn-glycerol-3-phosphate acyltransferase (Agpat1)
4. Transport: PA(18:2(9Z,12Z)/18:3(9Z,12Z,15Z)) [Mitochondrial Outer Membrane] => PA(18:2(9Z,12Z)/18:3(9Z,12Z,15Z)) [Mitochondrial Inner Membrane]
5. PA(18:2(9Z,12Z)/18:3(9Z,12Z,15Z)) + Cytidine triphosphate => CDP-DG(18:2(9Z,12Z)/18:3(9Z,12Z,15Z)) + Pyrophosphate; catalysed by Phosphatidate cytidylyltransferase (CdsA-RA); EC 2.7.7.41
6. CDP-DG(18:2(9Z,12Z)/18:3(9Z,12Z,15Z)) + Glycerol 3-phosphate => Cytidine monophosphate + PGP(18:2(9Z,12Z)/18:3(9Z,12Z,15Z)); catalysed by CDP-diacylglycerol--glycerol-3-phosphate 3-phosphatidyltransferase (PL D); EC 2.7.8.5
7. Water + PGP(18:2(9Z,12Z)/18:3(9Z,12Z,15Z)) => PG(18:2(9Z,12Z)/18:3(9Z,12Z,15Z)) + Phosphate; catalysed by Phosphatidylglycerophosphatase and protein-tyrosine phosphatase 1 (PTPMT1)
8. CDP-DG(18:3(9Z,12Z,15Z)/20:4(8Z,11Z,14Z,17Z)) + PG(18:2(9Z,12Z)/18:3(9Z,12Z,15Z)) => Cytidine monophosphate + CL(18:2(9Z,12Z)/18:3(9Z,12Z,15Z)/18:3(9Z,12Z,15Z)/20:4(8Z,11Z,14Z,17Z)); catalysed by Probable cardiolipin synthase (CMP-forming) (CLS)

Linked pathways
Glycolysis via Dihydroxyacetone phosphate

Proteins
Phosphatidate cytidylyltransferase (CdsA-RA, B6IDT4); BcDNA.GH07066 (mino, Q9Y137); 1-acyl-sn-glycerol-3-phosphate acyltransferase (Agpat1, Q9VYJ4); Glycerol-3-phosphate dehydrogenase [NAD(+)], cytoplasmic (Gpdh, Q9VML0); CDP-diacylglycerol--glycerol-3-phosphate 3-phosphatidyltransferase (PL D, Q9VE36); Phosphatidylglycerophosphatase and protein-tyrosine phosphatase 1 (PTPMT1, Q9VCI6); Probable cardiolipin synthase (CMP-forming) (CLS, Q9VBN4)

Metabolites
CDP-DG(18:2(9Z,12Z)/18:3(9Z,12Z,15Z)); CDP-DG(18:3(9Z,12Z,15Z)/20:4(8Z,11Z,14Z,17Z)); CL(18:2(9Z,12Z)/18:3(9Z,12Z,15Z)/18:3(9Z,12Z,15Z)/20:4(8Z,11Z,14Z,17Z)); Coenzyme A; Cytidine monophosphate; Cytidine triphosphate; Dihydroxyacetone phosphate; Glycerol 3-phosphate; Hydrogen Ion; LPA(18:2(9Z,12Z)/0:0); Linoleoyl-CoA; NAD; NADH; PA(18:2(9Z,12Z)/18:3(9Z,12Z,15Z)); PG(18:2(9Z,12Z)/18:3(9Z,12Z,15Z)); PGP(18:2(9Z,12Z)/18:3(9Z,12Z,15Z)); Phosphate; Pyrophosphate; Water; alpha-Linolenoyl-CoA

Summary
Cardiolipin (CL) is an important component of the inner mitochondrial membrane where it constitutes about 20% of the total lipid composition. It is essential for the optimal function of numerous enzymes that are involved in mitochondrial energy metabolism (Wikipedia). Cardiolipin biosynthesis occurs mainly in the mitochondria, but there also exists an alternative synthesis route for CDP-diacylglycerol that takes place in the endoplasmic reticulum. This second route may supplement this pathway. All membrane-localized enzymes are coloured dark green in the image. First, dihydroxyacetone phosphate (or glycerone phosphate) from glycolysis is used by the cytosolic enzyme glycerol-3-phosphate dehydrogenase [NAD(+)] to synthesize sn-glycerol 3-phosphate. Second, the mitochondrial outer membrane enzyme glycerol-3-phosphate acyltransferase esterifies an acyl-group to the sn-1 position of sn-glycerol 3-phosphate to form 1-acyl-sn-glycerol 3-phosphate (lysophosphatidic acid or LPA). Third, the enzyme 1-acyl-sn-glycerol-3-phosphate acyltransferase converts LPA into phosphatidic acid (PA or 1,2-diacyl-sn-glycerol 3-phosphate) by esterifying an acyl-group to the sn-2 position of the glycerol backbone. PA is then transferred to the inner mitochondrial membrane to continue cardiolipin synthesis. Fourth, magnesium-dependent phosphatidate cytidylyltransferase catalyzes the conversion of PA into CDP-diacylglycerol. Fifth, CDP-diacylglycerol--glycerol-3-phosphate 3-phosphatidyltransferase synthesizes phosphatidylglycerophosphate (PGP). Sixth, phosphatidylglycerophosphatase and protein-tyrosine phosphatase dephosphorylates PGP to form phosphatidylglycerol (PG). Last, cardiolipin synthase catalyzes the synthesis of cardiolipin by transferring a phosphatidyl group from a second CDP-diacylglycerol to PG. It requires a divalent metal cation cofactor.

References
PMID 21676256, PMID 22409430